bin60.mdl (vicru93/Community-scale-metabolic-modelling-in-AD): molybdenum cofactor biosynthesis
Organism: an organism or community that the file does not name
4 reactions and 16 genes.
The model file names no subsystems; reactions are grouped by the subsystem or pathway that their identifiers have in BiGG, VMH, KEGG or MetaCyc, so a group may be only a fragment of its pathway.

1. ATP phosphohydrolase (molybdate-importing) (rxn05619_c0), EC 3.6.3.29
   H2O [cytosol] + ATP [cytosol] + Molybdate [extracellular space] → ADP [cytosol] + Phosphate [cytosol] + H+ [cytosol] + Molybdate [cytosol]
   Genes: (bin60.fa_assembly.RAST.CDS.364_mRNA and bin60.fa_assembly.RAST.CDS.364) or (bin60.fa_assembly.RAST.CDS.367 and bin60.fa_assembly.RAST.CDS.367_mRNA)

2. adenylyl-molybdopterin:molybdate molybdate transferase (AMP-forming) (rxn16583_c0), EC 2.10.1.1
   H+ + Molybdate + 5'-O-{[({[(5aR,8R,9aR)-2-amino-4-oxo-6-sulfanyl-7-sulfido-3,5,5a,8,9a,10-hexahydro-4H-pyrano[3,2-g]pteridin-8-yl]methoxy}phosphinato)oxy]phosphinato}adenosine → H2O + AMP + Mo-molybdopterin  (cytosol)
   Genes: bin60.fa_assembly.RAST.CDS.320_mRNA and bin60.fa_assembly.RAST.CDS.1109 and bin60.fa_assembly.RAST.CDS.320 and bin60.fa_assembly.RAST.CDS.1109_mRNA

3. [c0] (rxn45996_c0), EC 4.6.1.17
   H2O + (8S)-3',8-cyclo-7,8-dihydroguanosine 5'-triphosphate ⇌ PPi + 8-amino-2,12,12-trihydroxy-4,4a,5a,6,9,10,11,11a,12,12a-decahydro-[1,3,2]dioxaphosphinino[4',5':5,6]pyrano[3,2-g]pteridine 2-oxide  (cytosol)
   Genes: bin60.fa_assembly.RAST.CDS.226_mRNA and bin60.fa_assembly.RAST.CDS.226 and bin60.fa_assembly.RAST.CDS.1300_mRNA and bin60.fa_assembly.RAST.CDS.1300

4. ATP:molybdopterin adenylyltransferase (rxn16574_c0), EC 2.7.7.75
   ATP + Molybdopterin ⇌ PPi + 5'-O-{[({[(5aR,8R,9aR)-2-amino-4-oxo-6-sulfanyl-7-sulfido-3,5,5a,8,9a,10-hexahydro-4H-pyrano[3,2-g]pteridin-8-yl]methoxy}phosphinato)oxy]phosphinato}adenosine  (cytosol)
   Genes: bin60.fa_assembly.RAST.CDS.224_mRNA and bin60.fa_assembly.RAST.CDS.1299 and bin60.fa_assembly.RAST.CDS.224 and bin60.fa_assembly.RAST.CDS.1299_mRNA

Genes: bin60.fa_assembly.RAST.CDS.364_mRNA, bin60.fa_assembly.RAST.CDS.364, bin60.fa_assembly.RAST.CDS.367, bin60.fa_assembly.RAST.CDS.367_mRNA, bin60.fa_assembly.RAST.CDS.226_mRNA, bin60.fa_assembly.RAST.CDS.226, bin60.fa_assembly.RAST.CDS.1300_mRNA, bin60.fa_assembly.RAST.CDS.1300, bin60.fa_assembly.RAST.CDS.320_mRNA, bin60.fa_assembly.RAST.CDS.1109, bin60.fa_assembly.RAST.CDS.320, bin60.fa_assembly.RAST.CDS.1109_mRNA, bin60.fa_assembly.RAST.CDS.224_mRNA, bin60.fa_assembly.RAST.CDS.1299, bin60.fa_assembly.RAST.CDS.224, bin60.fa_assembly.RAST.CDS.1299_mRNA